Cardiolipin Biosynthesis CL(16:0/16:1(9Z)/18:1(9Z)/18:1(9Z)) (SMP0092553, PW093574)

Organism: Rattus norvegicus
Category: Metabolic

Summary:
Cardiolipin (CL) is an important component of the inner mitochondrial membrane where it constitutes about 20% of the total lipid composition. It is essential for the optimal function of numerous enzymes that are involved in mitochondrial energy metabolism (Wikipedia). Cardiolipin biosynthesis occurs mainly in the mitochondria, but there also exists an alternative synthesis route for CDP-diacylglycerol that takes place in the endoplasmic reticulum. This second route may supplement this pathway. All membrane-localized enzymes are coloured dark green in the image. First, dihydroxyacetone phosphate (or glycerone phosphate) from glycolysis is used by the cytosolic enzyme glycerol-3-phosphate dehydrogenase [NAD(+)] to synthesize sn-glycerol 3-phosphate. Second, the mitochondrial outer membrane enzyme glycerol-3-phosphate acyltransferase esterifies an acyl-group to the sn-1 position of sn-glycerol 3-phosphate to form 1-acyl-sn-glycerol 3-phosphate (lysophosphatidic acid or LPA). Third, the enzyme 1-acyl-sn-glycerol-3-phosphate acyltransferase converts LPA into phosphatidic acid (PA or 1,2-diacyl-sn-glycerol 3-phosphate) by esterifying an acyl-group to the sn-2 position of the glycerol backbone. PA is then transferred to the inner mitochondrial membrane to continue cardiolipin synthesis. Fourth, magnesium-dependent phosphatidate cytidylyltransferase catalyzes the conversion of PA into CDP-diacylglycerol. Fifth, CDP-diacylglycerol--glycerol-3-phosphate 3-phosphatidyltransferase synthesizes phosphatidylglycerophosphate (PGP). Sixth, phosphatidylglycerophosphatase and protein-tyrosine phosphatase dephosphorylates PGP to form phosphatidylglycerol (PG). Last, cardiolipin synthase catalyzes the synthesis of cardiolipin by transferring a phosphatidyl group from a second CDP-diacylglycerol to PG. It requires a divalent metal cation cofactor.

Reactions:
1. NADH + Dihydroxyacetone phosphate + Hydrogen Ion => NAD + Glycerol 3-phosphate; catalyst: Glycerol-3-phosphate dehydrogenase [NAD(+)], cytoplasmic (Gpd1l)
2. Palmityl-CoA + Glycerol 3-phosphate => Coenzyme A + LPA(16:0/0:0); catalyst: Glycerol-3-phosphate acyltransferase 2, mitochondrial (Gpat2)
3. LPA(16:0/0:0) + Palmitoleyl-CoA => Coenzyme A + PA(16:0/16:1(9Z)); catalyst: 1-acylglycerol-3-phosphate O-acyltransferase 1
4. Transport: PA(16:0/16:1(9Z)) [Mitochondrial Outer Membrane] => PA(16:0/16:1(9Z)) [Mitochondrial Inner Membrane]
5. Cytidine triphosphate + PA(16:0/16:1(9Z)) => CDP-DG(16:0/16:1(9Z)) + Pyrophosphate; catalyst: Phosphatidate cytidylyltransferase (Cds2); EC 2.7.7.41
6. CDP-DG(16:0/16:1(9Z)) + Glycerol 3-phosphate => PGP(16:0/16:1(9Z)) + Cytidine monophosphate; catalyst: CDP-diacylglycerol--glycerol-3-phosphate 3-phosphatidyltransferase (Pgs1); EC 2.7.8.5
7. PGP(16:0/16:1(9Z)) + Water => PG(16:0/16:1(9Z)) + Phosphate; catalyst: Phosphatidylglycerophosphatase and protein-tyrosine phosphatase 1 (Ptpmt1)
8. PG(16:0/16:1(9Z)) + CDP-DG(18:1(9Z)/18:1(9Z)) => Cytidine monophosphate + CL(16:0/16:1(9Z)/18:1(9Z)/18:1(9Z)); catalyst: Cardiolipin synthase (CMP-forming) (Crls1)

Linked pathways:
Glycolysis via Dihydroxyacetone phosphate

Proteins:
Phosphatidate cytidylyltransferase (Cds2, G3V8W2); Phosphatidylglycerophosphatase and protein-tyrosine phosphatase 1 (Ptpmt1, G3V7B6); CDP-diacylglycerol--glycerol-3-phosphate 3-phosphatidyltransferase (Pgs1, D4A5W8); Cardiolipin synthase (CMP-forming) (Crls1, Q5U2V5); Glycerol-3-phosphate dehydrogenase [NAD(+)] (Gpd1l, D3ZAP9); Glycerol-3-phosphate acyltransferase 2, mitochondrial (Gpat2, D3ZI76); 1-acylglycerol-3-phosphate O-acyltransferase 1

Metabolites:
CDP-DG(16:0/16:1(9Z)); CDP-DG(18:1(9Z)/18:1(9Z)); CL(16:0/16:1(9Z)/18:1(9Z)/18:1(9Z)); Coenzyme A; Cytidine monophosphate; Cytidine triphosphate; Dihydroxyacetone phosphate; Glycerol 3-phosphate; Hydrogen Ion; LPA(16:0/0:0); NAD; NADH; PA(16:0/16:1(9Z)); PG(16:0/16:1(9Z)); PGP(16:0/16:1(9Z)); Palmitoleyl-CoA; Palmityl-CoA; Phosphate; Pyrophosphate; Water